Vitamin B12 metabolism in Cutibacterium acnes HL027PA2
Subsystem of AGORA2 Cutibacterium acnes HL027PA2, a genome-scale metabolic model of Cutibacterium acnes HL027PA2, version 2.01. It holds 28 reactions and 28 genes.

- ATP + Cobinamide + proton <=> Adenosyl cobinamide + triphosphate(5-) in the cytosol. Cobinamide adenyltransferase (EC 2.5.1.17), encoded by HMPREF9610_RS00600.
- Adenosyl cobinamide + ATP => Adenosyl cobinamide phosphate + ADP + proton in the cytosol. Adenosyl cobinamide kinase (EC 2.7.1.156), encoded by WP_002525255.1 or HMPREF9610_RS02800.
- Adenosyl cobinamide phosphate + GTP + proton => Adenosine-GDP-cobinamide + Diphosphate in the cytosol. Adenosyl cobinamide phosphate guanyltransferase (EC 2.7.1.156), encoded by 765112.3.2278_35.peg.
- Adenosine-GDP-cobinamide + N1-(alpha-D-ribosyl)-5,6-dimethylbenzimidazole => Adenosylcobalamin + GMP + proton in the cytosol. Adenosylcobalamin 5-phosphate synthase (EC 3.1.3.73), encoded by 765112.3.2279_37.peg.
- Adenosyl cobinamide + GTP => Adenosyl cobinamide phosphate + GDP + proton in the cytosol. Adenosyl cobinamide kinase (GTP) (EC 2.7.1.156), encoded by HMPREF9610_RS02800 or WP_002525255.1.
- S-Adenosyl-L-methionine + cobalt-precorrin 3 => S-Adenosyl-L-homocysteine + cobalt-precorrin 4 in the cytosol. precorrin-3B C17-methyltransferase (EC 2.1.1.131), encoded by 765112.3.2259_9.peg.
- S-Adenosyl-L-methionine + Precorrin 1 <=> S-Adenosyl-L-homocysteine + dihydrosirohydrochlorin in the cytosol. S adenosyl L methionine precorrin 1 C methyltransferase, encoded by HMPREF9610_RS00665 or HMPREF9610_RS01110 or HMPREF9610_RS00590.
- S-Adenosyl-L-methionine + Uroporphyrinogen III <=> S-Adenosyl-L-homocysteine + proton + Precorrin 1 in the cytosol. S adenosyl L methionine uroporphyrinogen III C methyltransferase, encoded by HMPREF9610_RS00590 or HMPREF9610_RS01110 or HMPREF9610_RS00665.
- S-Adenosyl-L-methionine + dihydrosirohydrochlorin => S-Adenosyl-L-homocysteine + proton + Precorrin 3 A in the cytosol. precorrin-2 C20-methyltransferase (EC 2.1.1.130), encoded by 765112.3.2257.peg.
- dihydrosirohydrochlorin + Nicotinamide adenine dinucleotide => proton + Nicotinamide adenine dinucleotide - reduced + sirohydrochlorin in the cytosol. sirohydrochlorin dehydrogenase (NAD) (EC 1.3.1.76, 2.1.1.107), encoded by 765112.3.2165_2.peg or 765112.3.2260_1_2.peg or 765112.3.2260_1_2.peg or 765112.3.2276_2.peg.
- Fe2+ + sirohydrochlorin => 3 proton + Siroheme in the cytosol. sirohydrochlorin ferrochelatase (EC 2.1.1.107, 1.3.1.76, 4.99.1.4), no gene assigned.
- cobalt-precorrin 6 + proton + Nicotinamide adenine dinucleotide phosphate - reduced => cobalt-dihydro-precorrin 6 + Nicotinamide adenine dinucleotide phosphate in the cytosol. precorrin-6A reductase (EC 1.3.1.54), encoded by 765112.3.2277_15.peg.
- 2 S-Adenosyl-L-methionine + cobalt-dihydro-precorrin 6 => 2 S-Adenosyl-L-homocysteine + Carbon dioxide + cobalt-precorrin 8 + proton in the cytosol. precorrin-6Y C5,15-methyltransferase (decarboxylating) (EC 2.1.1.132), encoded by 765112.3.2273_21.peg.
- cobalt-precorrin 8 <=> Cobyrinate in the cytosol. precorrin-8X methylmutase (EC 5.4.1.2), encoded by 765112.3.2267_24.peg.
- 2 ATP + Cobyrinate + 2 L-glutamine + Water => 2 ADP + Cob(II)yrinate a,c diamide + 2 L-glutamate + proton + Diphosphate in the cytosol. Cob(II)yrinate a,c-diamide synthase (glutamine-hydrolysing) (EC 6.3.1.-), encoded by 765112.3.2275_27.peg.
- 2 Cob(II)yrinate a,c diamide + Nicotinamide adenine dinucleotide - reduced => 2 Cob(I)yrinate a,c diamide + proton + Nicotinamide adenine dinucleotide in the cytosol. cob(II)yrinic acid a,c-diamide reductase (EC 1.16.8.1), encoded by HMPREF9610_RS08095.
- ATP + Cob(I)yrinate a,c diamide + proton => Adenosyl cobyrinate diamide + triphosphate(5-) in the cytosol. cob(I)yrinic acid a,c-diamide adenosyltransferase (EC 2.5.1.17), encoded by 765112.3.2274_31.peg or 765112.3.330_31.peg.
- Adenosyl cobyrinate diamide + 4 ATP + 4 L-glutamine + 4 Water => adenosyl-cobyric acid + 4 ADP + 4 L-glutamate + 4 proton + 4 hydrogenphosphate in the cytosol. adenosylcobyric acid synthase (glutamine-hydrolysing) (EC 6.3.5.10), encoded by 765112.3.2256.peg.
- adenosyl-cobyric acid + D-1-Aminopropan-2-ol O-phosphate + ATP => Adenosyl cobinamide phosphate + ADP + proton + hydrogenphosphate in the cytosol. adenosylcobinamide-phosphate synthase (EC 6.3.1.10), encoded by 765112.3.2255_33.peg.
- 2 S-Adenosyl-L-methionine + Coproporphyrinogen III => 2 Carbon dioxide + 2 5-Deoxyadenosine + 2 L-methionine + Protoporphyrinogen IX in the cytosol. Oxygen Independent coproporphyrinogen-III oxidase (EC 1.3.99.22), no gene assigned.
- S-Adenosyl-L-methionine + Precorrin 3B => S-Adenosyl-L-homocysteine + 3 proton + Precorrin 4 in the cytosol. precorrin-3B C17-methyltransferase (EC 2.1.1.131), encoded by 765112.3.2259_9.peg.
- S-Adenosyl-L-methionine + Precorrin 4 => S-Adenosyl-L-homocysteine + proton + Precorrin 5 in the cytosol. precorrin-4 C11-methyltransferase (EC 2.1.1.133), encoded by 765112.3.2258.peg.
- S-Adenosyl-L-methionine + Water + Precorrin 5 => Acetate + S-Adenosyl-L-homocysteine + proton + Precorrin 6A in the cytosol. Precorrin 5 <=> Precorrin 6X (EC 2.1.1.152), encoded by 765112.3.1034.peg.
- proton + Nicotinamide adenine dinucleotide phosphate - reduced + Precorrin 6A => Nicotinamide adenine dinucleotide phosphate + Precorrin 6B in the cytosol. precorrin-6A reductase (EC 1.3.1.54), encoded by 765112.3.2277_15.peg.
- proton + Precorrin 8 => Hydrogenobyrinate in the cytosol. precorrin-8X methylmutase (EC 5.4.1.2), encoded by 765112.3.2267_24.peg.
- 2 ATP + 2 L-glutamine + Water + Hydrogenobyrinate => 2 ADP + 2 L-glutamate + proton + Hydrogenobyrinate a,c diamide + Diphosphate in the cytosol. Hydrogenobyrinate  <=> Hydrogenobyrinate a,c diamide (EC 6.3.5.9, 6.3.5.11), encoded by 765112.3.2275_27.peg.
- ATP + Co2+ + Water + Hydrogenobyrinate a,c diamide => ADP + Cob(II)yrinate a,c diamide + 3 proton + hydrogenphosphate in the cytosol. cobaltochelatase (EC 6.6.1.2), encoded by 765112.3.1940_48.peg or 765112.3.1941_48_47.peg or 765112.3.1941_48_47.peg or 765112.3.773_48_47.peg or 765112.3.773_48_47.peg or 765112.3.774_48_47.peg or 765112.3.774_48_47.peg.
- N1-(5-Phospho-alpha-D-ribosyl)-5,6-dimethylbenzimidazole + Water => hydrogenphosphate + N1-(alpha-D-ribosyl)-5,6-dimethylbenzimidazole in the cytosol. alpha-ribazole 5-phosphate phosphatase (EC 3.1.3.-), no gene assigned.

Genes: 765112.3.2278_35.peg, 765112.3.2255_33.peg, 765112.3.2256.peg, WP_002525255.1, HMPREF9610_RS02800, 765112.3.2279_37.peg, HMPREF9610_RS00600, 765112.3.1940_48.peg, 765112.3.1941_48_47.peg, 765112.3.773_48_47.peg, 765112.3.774_48_47.peg, 765112.3.2259_9.peg, 765112.3.2273_21.peg, 765112.3.2277_15.peg, 765112.3.2267_24.peg, 765112.3.2274_31.peg, 765112.3.330_31.peg, HMPREF9610_RS08095, 765112.3.2275_27.peg, HMPREF9610_RS00665, HMPREF9610_RS01110, HMPREF9610_RS00590, 765112.3.2258.peg, 765112.3.2257.peg, 765112.3.1034.peg, 765112.3.2165_2.peg, 765112.3.2260_1_2.peg, 765112.3.2276_2.peg